Phenylalanine metabolism in Escherichia coli H263
Subsystem of AGORA2 Escherichia coli H263, a genome-scale metabolic model of Escherichia coli H263, version 2.01. It holds 19 reactions and 26 genes.

1. 3-deoxy-D-arabino-heptulosonate 7-phosphate synthetase (DDPA), EC 4.1.2.15
   D-Erythrose 4-phosphate + H2O + Phosphoenolpyruvate => 2-Dehydro-3-deoxy-D-arabino-heptonate 7-phosphate + phosphate  (cytosol)
   Genes: unknown genes and (ERLG_RS21765 or ERLG_RS13720 or ERLG_RS15535)

2. 3-dehydroquinate synthase (DHQS), EC 4.2.3.4
   2-Dehydro-3-deoxy-D-arabino-heptonate 7-phosphate => 3-Dehydroquinate + phosphate  (cytosol)
   Genes: ERLG_RS04590 or WP_000439850.1

3. 3-dehydroquinate dehydratase, irreversible (DHQTi), EC 4.2.1.10
   3-Dehydroquinate => 3-Dehydroshikimate + H2O  (cytosol)
   Genes: ERLG_RS13780

4. shikimate dehydrogenase (SHK3Dr), EC 1.1.1.25
   3-Dehydroshikimate + H+ + NADPH <=> NADP+ + Shikimate  (cytosol)
   Genes: ERLG_RS04080 or ERLG_RS13785 or WP_000038461.1 or WP_000451230.1 or WP_000383457.1

5. shikimate:NAD+ 3-oxidoreductase (SHK3OR)
   NAD+ + Shikimate <=> 3-Dehydroshikimate + H+ + NADH  (cytosol)
   Genes: WP_000383457.1

6. shikimate kinase (SHKK), EC 2.7.1.71
   ATP + Shikimate => ADP + H+ + Shikimate 5-phosphate  (cytosol)
   Genes: 656390.3.165_3.peg or 656390.3.4207_1.peg

7. 3-phosphoshikimate 1-carboxyvinyltransferase (PSCVT), EC 2.5.1.19
   Phosphoenolpyruvate + Shikimate 5-phosphate <=> 5-O-(1-Carboxyvinyl)-3-phosphoshikimate + phosphate  (cytosol)
   Genes: 656390.3.669_6.peg

8. chorismate synthase (CHORS), EC 4.2.3.5
   5-O-(1-Carboxyvinyl)-3-phosphoshikimate => chorismate + phosphate  (cytosol)
   Genes: 656390.3.2951_9.peg

9. chorismate mutase (CHORM), EC 5.4.99.5
   chorismate => Prephenate  (cytosol)
   Genes: 656390.3.1833_10_23.peg or 656390.3.1834_10_13.peg or 656390.3.242_10.peg

10. L-arogenate aminotransferase (LAGAT)
   L-Arogenate + 2-Oxoglutarate <=> L-glutamate + Prephenate  (cytosol)
   Genes: WP_001297164.1 or ERLG_RS18820

11. Phenylalanine Transaminase (PHETA1), EC 2.6.1.1, 2.6.1.42, 2.6.1.5, 2.6.1.57, 2.6.1.58, 2.6.1.9
   2-Oxoglutarate + L-phenylalanine <=> L-glutamate + keto-phenylpyruvate  (cytosol)
   Genes: 656390.3.2628_20.peg or 656390.3.4430_16.peg or 656390.3.689_21.peg or 656390.3.690_21.peg

12. L-arogenate:2-oxoglutarate aminotransferase (LARGNAT), EC 2.6.1.57
   L-Arogenate + Oxaloacetate <=> L-aspartate + Prephenate  (cytosol)
   Genes: 656390.3.2628_20.peg or 656390.3.4430_16.peg or 656390.3.689_21.peg or 656390.3.690_21.peg

13. prephenate dehydratase (PPNDH), EC 4.2.1.51
   H+ + Prephenate => CO2 + H2O + keto-phenylpyruvate  (cytosol)
   Genes: 656390.3.1834_10_13.peg

14. L-quinate:NADP+ 3-oxidoreductase (QUI3OR)
   NADP+ + Quinate <=> 3-Dehydroquinate + H+ + NADPH  (cytosol)
   Genes: WP_000383457.1

15. Quinate:NAD+ 5-oxidoreductase (QUI5OR)
   NAD+ + Quinate <=> 3-Dehydroquinate + H+ + NADH  (cytosol)
   Genes: WP_000383457.1

16. Phenylacetate Coenzyme A Ligase (PACCOAL), EC 6.2.1.30
   ATP + CoA + phenylacetate => AMP + phenylacetyl-CoA(4-) + Diphosphate  (cytosol)

17. predicted multicomponent oxygenase/reductase subunit for phenylacetic acid degradation (PHACOAO), EC 1.14.13.149
   H2O + O2 + phenylacetyl-CoA(4-) => cis-dihydrodiol derivative of phenylacetyl-CoA  (cytosol)

18. Beta-ketoadipyl-CoA thiolase (KACOAT2), EC 2.3.1.16
   CoA + cis-dihydrodiol derivative of phenylacetyl-CoA + H2O => Acetyl-CoA + 3-hydroxyadipyl-CoA  (cytosol)

19. L-Phenylalanine Carboxy-Lyase (PHYCBOXL), EC 4.1.1.28, 4.1.1.53
   H+ + L-phenylalanine => CO2 + 2-phenylethanamine  (cytosol)
   Genes: WP_001005584.1 or ERLG_RS03210